Ubiquinone and other terpenoid-quinone biosynthesis in Bacillus sp. 1NLA3E
Subsystem of KBase model GCF_000242895.2, a genome-scale metabolic model of Bacillus sp. 1NLA3E. It holds 16 reactions and 13 genes.
The model file names no subsystems; reactions are grouped by the subsystem or pathway that their identifiers have in BiGG, VMH, KEGG or MetaCyc, so a group may be only a fragment of its pathway.

1. L-Tyrosine:2-oxoglutarate aminotransferase, EC 2.6.1.1, 2.6.1.5, 2.6.1.57
   2-Oxoglutarate + L-Tyrosine <=> L-Glutamate + p-hydroxyphenylpyruvate  (cytosol)
   Genes: (B1NLA3E_RS12890 and B1NLA3E_RS13895 and B1NLA3E_RS19285 and B1NLA3E_RS15255) or B1NLA3E_RS15385

2. Chorismate hydroxymutase, EC 5.4.4.2, 5.4.99.6
   Chorismate <=> Isochorismate  (cytosol)
   Genes: B1NLA3E_RS18480 or B1NLA3E_RS18480

3. 2-succinyl-5-enolpyruvyl-6-hydroxy-3-cyclohexene-1-carboxylate synthase, EC 2.2.1.9
   2-Oxoglutarate + H+ + Isochorismate => CO2 + 2-Succinyl-5-enolpyruvyl-6-hydroxy-3-cyclohexene-1-carboxylate  (cytosol)
   Genes: B1NLA3E_RS18475

4. 2-succinyl-6-hydroxy-2,4-cyclohexadiene-1-carboxylate synthase, EC 4.2.99.20
   2-Succinyl-5-enolpyruvyl-6-hydroxy-3-cyclohexene-1-carboxylate => Pyruvate + SHCHC  (cytosol)
   Genes: B1NLA3E_RS18470

5. (1R,6R)-6-hydroxy-2-succinylcyclohexa-2,4-diene-1-carboxylate hydrolyase (2-succinylbenzoate-forming), EC 4.2.1.113
   SHCHC => H2O + Succinylbenzoate  (cytosol)
   Genes: B1NLA3E_RS18455 and B1NLA3E_RS11445

6. O-Succinylbenzoate:CoA ligase (AMP-forming), EC 6.2.1.26
   ATP + CoA + Succinylbenzoate => PPi + AMP + H+ + Succinylbenzoyl-CoA  (cytosol)
   Genes: B1NLA3E_RS18460

7. O-Succinylbenzoyl-CoA 1,4-dihydroxy-2-naphthoate-lyase, EC 4.1.3.36
   Succinylbenzoyl-CoA => CoA + 1-4-Dihydroxy-2-naphthoate  (cytosol)
   Genes: B1NLA3E_RS18465

8. 4-(2-carboxyphenyl)-4-oxobutanoyl-CoA dehydratase (cyclizing), EC 4.1.3.36
   H+ + Succinylbenzoyl-CoA => H2O + 1,4-Dihydroxy-2-naphthoyl-CoA  (cytosol)
   Genes: B1NLA3E_RS18465

9. rxn03397_c0, EC 2.1.1.201
   S-Adenosyl-L-methionine + 2-Octaprenyl-6-methoxy-1,4-benzoquinone => S-Adenosyl-homocysteine + H+ + 2-Octaprenyl-3-methyl-6-methoxy-1,4-benzoquinone  (cytosol)

10. 2-Octaprenyl-3-methyl-6-methoxy-1,4-benzoquinone ,NADPH2:oxygen oxidoreductase, EC 1.14.13.-
   NADPH + O2 + H+ + 2-Octaprenyl-3-methyl-6-methoxy-1,4-benzoquinone => H2O + NADP + 2-Octaprenyl-3-methyl-5-hydroxy-6-methoxy-1,4-benzoquinone  (cytosol)

11. 3-demethylubiquinone-9 3-o-methyltransferase, EC 2.1.1.64
   S-Adenosyl-L-methionine + 2-Octaprenyl-3-methyl-5-hydroxy-6-methoxy-1,4-benzoquinone => S-Adenosyl-homocysteine + H+ + Ubiquinone-8  (cytosol)

12. chorismate pyruvate-lyase (4-hydroxybenzoate-forming), EC 4.1.3.40
   Chorismate => Pyruvate + 4-Hydroxybenzoate  (cytosol)

13. all-trans-octaprenyl-diphosphate:4-hydroxybenzoate 3-octaprenyltransferase, EC 2.5.1.-, 2.5.1.39
   4-Hydroxybenzoate + Farnesylfarnesylgeraniol => PPi + H+ + 3-Octaprenyl-4-hydroxybenzoate  (cytosol)

14. 3-octaprenyl-4-hydroxybenzoate carboxy-lyase, EC 4.1.1.-
   H+ + 3-Octaprenyl-4-hydroxybenzoate => CO2 + 2-Octaprenylphenol  (cytosol)

15. rxn03394, EC 1.14.13.-
   NADPH + O2 + H+ + 2-Octaprenylphenol => H2O + NADP + 2-Octaprenyl-6-hydroxyphenol  (cytosol)
   Genes: B1NLA3E_RS18790

16. S-adenosyl-L-methionine:3-(all-trans-octaprenyl)benzene-1,2-diol 2-O-methyltransferase, EC 2.1.1.222
   S-Adenosyl-L-methionine + 2-Octaprenyl-6-hydroxyphenol => S-Adenosyl-homocysteine + H+ + 2-Octaprenyl-6-methoxyphenol  (cytosol)

Genes: B1NLA3E_RS18465, B1NLA3E_RS18470, B1NLA3E_RS12890, B1NLA3E_RS13895, B1NLA3E_RS19285, B1NLA3E_RS15255, B1NLA3E_RS15385, B1NLA3E_RS18475, B1NLA3E_RS18790, B1NLA3E_RS18460, B1NLA3E_RS18480, B1NLA3E_RS18455, B1NLA3E_RS11445